A KEGG organism pathway
Organism: Enterococcus faecium ATCC 8459 = NRRL B-2354 (Prokaryotes > Bacteria > Bacilli > Enterococcus)
The steps and any description are KEGG's general ones. This genome's genes are matched to them by orthology.

Reaction sequence 1
(1) L-Serine => O-Acetyl-L-serine. L-Serine + Acetyl-CoA <=> O-Acetyl-L-serine + CoA (R00586, EC 2.3.1.30). Catalysed by serine O-acetyltransferase: M7W_2616.
(2) O-Acetyl-L-serine + Hydrogen sulfide => L-Cysteine. O-Acetyl-L-serine + Hydrogen sulfide <=> L-Cysteine + Acetate (R00897, EC 2.5.1.47). Catalysed by cysteine synthase: M7W_1821, M7W_637.

Further reactions
3'-Phosphoadenylyl sulfate => Adenylyl sulfate. 3'-Phosphoadenylyl sulfate + H2O <=> Adenylyl sulfate + Orthophosphate (R00508, EC 3.1.3.7). Catalysed by bifunctional oligoribonuclease and PAP phosphatase NrnA: M7W_2249.

The pathway described above: Sulfur metabolism - Enterococcus faecium ATCC 8459 = NRRL B-2354
KEGG pathway efm00920
Class: Metabolism > Energy metabolism

Modules complete in this genome
Cysteine biosynthesis, serine => cysteine (M00021)
